One subsystem of AGORA2 Streptococcus agalactiae BSU247, a genome-scale metabolic model of Streptococcus agalactiae BSU247, version 2.01: 19 reactions and 12 genes.

- H2O + Sucrose 6-phosphate => D-Fructose + D-Glucose 6-phosphate in the cytosol. beta-fructofuranosidase (EC 3.2.1.26), no gene assigned. MetaNetX MNXR82862.
- ADP alpha-D-glucoside(2-) => ADP + Glycogen + H+ in the cytosol. glycogen synthase (ADPGlc) (EC 2.4.1.21), encoded by SAG0099_RS112685. MetaNetX MNXR80378.
- Glycogen + phosphate => D-Glucose 1-phosphate in the cytosol. glycogen phosphorylase, encoded by WP_000197729.1 or SAG0099_RS119070. MetaNetX MNXR93939.
- 3-Phospho-D-glyceroyl phosphate + D-Glucose 1-phosphate => 3-Phospho-D-glycerate + Alpha-D-Glucose 1,6-bisphosphate in the cytosol. 3 phospho D glyceroyl phosphate alpha D glucose 1 phosphate 6 phosphotransferase, encoded by SAG0099_RS112410.
- 2 D-Glucose 1-phosphate + H+ => Alpha-D-Glucose 1,6-bisphosphate + D-glucose in the cytosol. D Glucose 1 phosphate D glucose 1 phosphate 6 phosphotransferase irreversible, encoded by WP_001062639.1.
- 2 Sucrose <=> 1F-beta-D-Fructosylsucrose + D-glucose in the cytosol. Sucrose:sucrose 1F-beta-D-fructosyltransferase, encoded by WP_000276179.1 or SAG0099_RS117580.
- maltopentaose + phosphate <=> D-Glucose 1-phosphate + Maltotetraose in the cytosol. Maltodextrin phosphorylase (maltopentaose) (EC 2.4.1.1), encoded by WP_000197729.1 or SAG0099_RS119070. MetaNetX MNXR83380.
- Maltohexaose + phosphate <=> D-Glucose 1-phosphate + maltopentaose in the cytosol. Maltodextrin phosphorylase (maltohexaose) (EC 2.4.1.1), encoded by SAG0099_RS119070 or WP_000197729.1. MetaNetX MNXR39735.
- maltoheptaose + phosphate <=> D-Glucose 1-phosphate + Maltohexaose in the cytosol. Maltodextrin phosphorylase (maltoheptaose) (EC 2.4.1.1), encoded by SAG0099_RS119070 or WP_000197729.1. MetaNetX MNXR39736.
- Maltose + Maltohexaose => D-glucose + maltoheptaose in the cytosol. Amylomaltase (maltohexaose) (EC 2.4.1.25), encoded by SAG0099_RS119075. MetaNetX MNXR94166.
- Maltose + maltopentaose => D-glucose + Maltohexaose in the cytosol. Amylomaltase (maltopentaose) (EC 2.4.1.25), encoded by SAG0099_RS119075. MetaNetX MNXR94165.
- Maltose + Maltotetraose => D-glucose + maltopentaose in the cytosol. Amylomaltase (maltotetraose) (EC 2.4.1.25), encoded by SAG0099_RS119075. MetaNetX MNXR94164.
- H2O + Maltose 6-phosphate => D-Glucose 6-phosphate + D-glucose in the cytosol. maltose-6-phosphate hydrolase (EC 3.2.1.122), no gene assigned. MetaNetX MNXR93691.
- H2O + maltotriose => D-glucose + Maltose in the cytosol. Maltodextrin Glucosidase (Maltotriose) (EC 3.2.1.20), no gene assigned. MetaNetX MNXR101619.
- Maltose + maltotriose => D-glucose + Maltotetraose in the cytosol. Amylomaltase (maltotriose) (EC 2.4.1.25), encoded by SAG0099_RS119075. MetaNetX MNXR94163.
- Acetyl-CoA + Maltose <=> Acetyl-maltose + CoA in the cytosol. maltose O-acetyltransferase (EC 2.3.1.79), encoded by SAG0099_RS112045. MetaNetX MNXR3392.
- 399 H2O + pullulan (n=1200 repeat units, alpha-1,4 and alph-1,6 bounds) => 400 maltotriose in the extracellular space. pullulane hydrolysis by alpha-1,6 pullulanase and alpha-amylase (EC 3.2.1.41), no gene assigned.
- H2O + alpha,alpha-Trehalose 6-phosphate => D-Glucose 6-phosphate + D-glucose in the cytosol. trehalose-6-phosphate hydrolase (EC 3.2.1.93), encoded by SAG0099_RS118395. MetaNetX MNXR93690.
- H2O + Trehalose => 2 D-glucose in the cytosol. Alpha, Alpha-Trehalase (EC 3.2.1.28), encoded by WP_000966710.1 or SAG0099_RS113465. KEGG R06103; MetaNetX MNXR95163.

Genes: SAG0099_RS119075, SAG0099_RS112410, WP_001062639.1, WP_000197729.1, SAG0099_RS119070, SAG0099_RS112685, SAG0099_RS112045, WP_000276179.1, SAG0099_RS117580, SAG0099_RS118395, WP_000966710.1, SAG0099_RS113465

Subsystem: Starch and sucrose metabolism